Benzoate degradation in Campylobacter fetus subsp. testudinum
Subsystem of 1507806.50 (emmamglass/PATHGENN), a genome-scale metabolic model of Campylobacter fetus subsp. testudinum. It holds 3 reactions and 5 genes.
The model file names no subsystems; reactions are grouped by the subsystem or pathway that their identifiers have in BiGG, VMH, KEGG or MetaCyc, so a group may be only a fragment of its pathway.
The model names genes by KEGG entries, such as camp:CFT03427_0316. These are probably homologs, not this organism's own genes.

1. 4-oxalocrotonate tautomerase, EC 5.3.2.-, 5.3.2.6
   2-Hydroxymuconate <-> 4-Oxalocrotonate  (cytosol)
   Genes: camp:CFT03427_0316 or camp:CFT03427_1435

2. 2-Carboxy-2,5-dihydro-5-oxofuran-2-acetate lyase (decyclizing), EC 5.5.1.2
   4-Carboxymuconolactone -> 3-Carboxy-cis,cis-muconate + H+  (cytosol)
   Genes: smul:SMUL_2590

3. 4-Carboxymuconolactone carboxy-lyase, EC 4.1.1.44
   H+ + 4-Carboxymuconolactone -> 3-oxoadipate-enol-lactone + CO2  (cytosol)
   Genes: hhm:BN341_12140 or camp:CFT03427_1734

Genes: camp:CFT03427_0316, camp:CFT03427_1435, smul:SMUL_2590, hhm:BN341_12140, camp:CFT03427_1734